One subsystem of AGORA2 Pseudomonas putida SJTE 1, a genome-scale metabolic model of Pseudomonas putida SJTE 1, version 2.01: 23 reactions and 24 genes.
Reactions are grouped by the subsystem they have in other AGORA2 strains.

1. 4-amino-4-deoxychorismate synthase, EC 2.6.1.85
   chorismate + L-glutamine => 4-amino-4-deoxychorismate + L-glutamate  (cytoplasm)
   Genes: 1193499.3.2892_21.peg or 1193499.3.755_22.peg
   MetaNetX MNXR30623

2. 4-aminobenzoate synthase, EC 4.1.3.38
   4-amino-4-deoxychorismate => 4-Aminobenzoate + H+ + Pyruvate  (cytoplasm)
   Genes: 1193499.3.1116.peg
   MetaNetX MNXR467

3. dihydropteroate synthase, EC 2.5.1.15
   2-Amino-4-hydroxy-6-hydroxymethyl-7,8-dihydropteridine + 4-Aminobenzoate => Dihydropteroate + H2O  (cytoplasm)
   Genes: A210_RS23245
   MetaNetX MNXR1587

4. dihydrofolate synthase, EC 6.3.2.12
   ATP + Dihydropteroate + L-glutamate => ADP + 7,8-Dihydrofolate + H+ + phosphate  (cytoplasm)
   Genes: 1193499.3.1080_11_19.peg
   MetaNetX MNXR32670

5. dihydrofolate reductase, EC 1.5.1.3
   7,8-Dihydrofolate + NADP+ <=> Folate + NADPH  (cytoplasm)
   Genes: A210_RS22765 or A210_RS25715
   MetaNetX MNXR2269

6. Dihydrofolate Reductase, EC 1.5.1.3
   7,8-Dihydrofolate + H+ + NADPH <=> NADP+ + 5,6,7,8-Tetrahydrofolate  (cytoplasm)
   Genes: 1193499.3.2507_12.peg
   Rhea 15012; KEGG R00939; MetaNetX MNXR97401

7. TetrahydrofolateL-glutamate gamma-ligase (ADP-forming), EC 6.3.2.17
   ATP + L-glutamate + 5,6,7,8-Tetrahydrofolate => ADP + H+ + phosphate + Tetrahydrofolyl-[Glu](2)  (cytoplasm)
   Genes: 1193499.3.1080_11_19.peg
   MetaNetX MNXR82872

8. dihydropteroate synthase, EC 2.5.1.15
   2-Amino-4-hydroxy-6-hydroxymethyl-7,8-dihydropteridine diphosphate + 4-Aminobenzoate => Dihydropteroate + Diphosphate  (cytoplasm)
   Genes: 1193499.3.2047.peg
   MetaNetX MNXR69004

9. Folylpolyglutamate Synthetase (10Fthf), EC 6.3.2.17
   10-Formyltetrahydrofolate + ATP + 4 L-glutamate => 10-formyltetrahydrofolate-[Glu](5) + ADP + 3 H2O + H+ + phosphate  (cytoplasm)
   Genes: A210_RS19450 and A210_RS19450
   MetaNetX MNXR81305

10. Meso-diaminopimelate D-dehydrogenase, EC 1.4.1.16
   meso-2,6-Diaminoheptanedioate + H2O + NADP+ <=> H+ + L-2-Amino-6-oxopimelate + NADPH + Ammonium  (cytoplasm)
   Genes: 1193499.3.2605.peg or 1193499.3.981.peg
   MetaNetX MNXR93769

11. Dihydroneopterin triphosphate pyrophosphatase, EC 3.6.1.-
   7,8-dihydroneopterin 3-triphosphate(4-) + H2O => Dihydroneopterin monophosphate + H+ + Diphosphate  (cytoplasm)
   MetaNetX MNXR1717

12. Dihydroneopterin monophosphate dephosphorylase, EC 3.6.1.-
   Dihydroneopterin monophosphate + H2O => Dihydroneopterin + phosphate  (cytoplasm)
   MetaNetX MNXR1716

13. dihydroneopterin aldolase, EC 4.1.2.25
   Dihydroneopterin => 2-Amino-4-hydroxy-6-hydroxymethyl-7,8-dihydropteridine + glycolaldehyde  (cytoplasm)
   Genes: 1193499.3.2865_7.peg
   MetaNetX MNXR1567

14. 2-amino-4-hydroxy-6-hydroxymethyldihydropteridine diphosphokinase, EC 2.7.6.3
   2-Amino-4-hydroxy-6-hydroxymethyl-7,8-dihydropteridine + ATP => 2-Amino-4-hydroxy-6-hydroxymethyl-7,8-dihydropteridine diphosphate + AMP + H+  (cytoplasm)
   Genes: 1193499.3.2027.peg or 1193499.3.2866.peg
   MetaNetX MNXR55638

15. 5-Formethyltetrahydrofolate Cyclo-Ligase, EC 6.3.3.2
   5-formyltetrahydrofolate(2-) + ATP => ADP + 5,10-Methenyltetrahydrofolate + phosphate  (cytoplasm)
   Genes: A210_RS26090
   Rhea 10491; KEGG R02301; MetaNetX MNXR99668

16. Methenyltetrahydrofolate Cyclohydrolase, EC 3.5.4.9
   H2O + 5,10-Methenyltetrahydrofolate <=> 10-Formyltetrahydrofolate + H+  (cytoplasm)
   Genes: A210_RS17980 and A210_RS17980
   Rhea 23703; KEGG R01655; MetaNetX MNXR101748

17. formyltetrahydrofolate deformylase, EC 3.5.1.10
   10-Formyltetrahydrofolate + H2O => Formate + H+ + 5,6,7,8-Tetrahydrofolate  (cytoplasm)
   Genes: A210_RS01485 or A210_RS22095
   MetaNetX MNXR2317

18. Methylenetetrahydrofolate Dehydrogenase (NADP), EC 1.5.1.5
   5,10-Methylenetetrahydrofolate + NADP+ <=> 5,10-Methenyltetrahydrofolate + NADPH  (cytoplasm)
   Genes: A210_RS17980 and A210_RS17980
   Rhea 22815; KEGG R01220; MetaNetX MNXR101749

19. methylenetetrahydrofolate reductase NADPH2, EC 1.5.1.20
   5-Methyltetrahydrofolate + NADP+ <=> 2 H+ + 5,10-Methylenetetrahydrofolate + NADPH  (cytoplasm)
   Genes: A210_RS24850 or A210_RS22800
   MetaNetX MNXR3645

20. GTP 7, 8-8, 9-Dihydrolase, EC 3.5.4.16
   GTP + H2O => Formamidopyrimidine nucleoside triphosphate  (cytoplasm)
   Genes: A210_RS16265 or A210_RS20110 or A210_RS14275
   MetaNetX MNXR2834

21. Formamidopyrimidine Nucleoside Triphosphate 7, 8-8, 9-Dihydrolase, EC 3.5.4.16
   Formamidopyrimidine nucleoside triphosphate + H2O => 2,5-Diaminopyrimidine nucleoside triphosphate + Formate + H+  (cytoplasm)
   Genes: A210_RS20110 or A210_RS16265 or A210_RS14275
   MetaNetX MNXR85297

22. GTP 7, 8-8, 9-Dihydrolase, EC 3.5.4.16
   2,5-Diaminopyrimidine nucleoside triphosphate => 2,5-Diamino-6-(5-triphosphoryl-3,4-trihydroxy-2-oxopentyl)- amino-4-oxopyrimidine  (cytoplasm)
   Genes: A210_RS20110 or A210_RS16265 or A210_RS14275
   MetaNetX MNXR74388

23. 2-Amino-4-Hydroxy-6- (Erythro-1, 2, 3-Trihydroxypropyl) Dihydropteridine Triphosphate 7, 8-8, 9-Dihydrolase, EC 3.5.4.16
   7,8-dihydroneopterin 3-triphosphate(4-) + H2O => 2,5-Diamino-6-(5-triphosphoryl-3,4-trihydroxy-2-oxopentyl)- amino-4-oxopyrimidine  (cytoplasm)
   Genes: A210_RS16265 or A210_RS20110 or A210_RS14275
   MetaNetX MNXR74304

Genes: 1193499.3.1116.peg, 1193499.3.2892_21.peg, 1193499.3.755_22.peg, 1193499.3.2605.peg, 1193499.3.981.peg, A210_RS22765, A210_RS25715, 1193499.3.2507_12.peg, 1193499.3.1080_11_19.peg, 1193499.3.2865_7.peg, A210_RS23245, 1193499.3.2047.peg, A210_RS19450, A210_RS26090, A210_RS01485, A210_RS22095, 1193499.3.2027.peg, 1193499.3.2866.peg, A210_RS24850, A210_RS22800, A210_RS17980, A210_RS16265, A210_RS20110, A210_RS14275

Subsystem: Folate metabolism